One subsystem of AGORA2 Escherichia coli O157 H7 str TW14588, a genome-scale metabolic model of Escherichia coli O157 H7 str TW14588, version 2.01: 5 reactions and 7 genes.

1. Arogenate dehydrogenase (NAD+), EC 1.3.1.43
   L-Arogenate + NAD+ <=> CO2 + NADH + L-tyrosine  (cytosol)
   Genes: 502346.5.3816_10_23.peg
   MetaNetX MNXR7251

2. 2-iminoacetate synthase
   S-Adenosyl-L-methionine + NADPH + L-tyrosine <=> 5-Deoxyadenosine + H+ + Iminoglycine + L-methionine + NADP+ + p-Cresol  (cytosol)
   Genes: 502346.5.1682.peg

3. Tyrosine Transaminase, EC 2.6.1.1, 2.6.1.5, 2.6.1.57, 2.6.1.9
   2-Oxoglutarate + L-tyrosine <=> 3-(4-hydroxyphenyl)pyruvate + L-glutamate  (cytosol)
   Genes: 502346.5.159_16_21.peg or 502346.5.159_16_21.peg or 502346.5.1610_16.peg or 502346.5.3743_21.peg or 502346.5.4561_20.peg
   KEGG R00734; MetaNetX MNXR105000

4. prephenate dehydrogenase, EC 1.3.1.12
   NAD+ + Prephenate => 3-(4-hydroxyphenyl)pyruvate + CO2 + NADH  (cytosol)
   Genes: 502346.5.3816_10_23.peg
   MetaNetX MNXR4402

5. PrephenateNADP+ oxidoreductase(decarboxylating), EC 1.3.1.13
   NADP+ + Prephenate => 3-(4-hydroxyphenyl)pyruvate + CO2 + NADPH  (cytosol)
   Genes: ESCCO14588_RS11230
   MetaNetX MNXR4403

Genes: 502346.5.1682.peg, 502346.5.3816_10_23.peg, ESCCO14588_RS11230, 502346.5.159_16_21.peg, 502346.5.1610_16.peg, 502346.5.3743_21.peg, 502346.5.4561_20.peg

Subsystem: Tyrosine metabolism